TBE6-bin-05_model_KBase_model (celawson87/reverseEcology): Reactions with no subsystem (part 2 of 2)
Organism: an organism or community that the file does not name
246 reactions and 203 genes.

122. palmitoyl-lipoteichoic acid synthesis (n=24), linked, N-acetylglucosamine substituted, EC 2.7.8.-
   24 UDP-N-acetylglucosamine + Palmitoyllipoteichoic acid (n=24), linked, unsubstituted ⇌ 24 UDP + Palmitoyllipoteichoic acid (n=24), linked, N-acetyl-D-glucosamine  (cytosol_0)
   Genes: TBE6-bin-05.genome.CDS.1743 or TBE6-bin-05.genome.CDS.2487

123. methionyl aminopeptidase
   H2O + gly-pro-L → Glycine + L-Proline  (cytosol_0)
   Genes: ((TBE6-bin-05.genome.CDS.2597)) or ((TBE6-bin-05.genome.CDS.2897 or TBE6-bin-05.genome.CDS.1875)) or ((TBE6-bin-05.genome.CDS.2568))

124. FACOAL150(anteiso), EC 6.2.1.3
   ATP + CoA + fa4 → PPi + AMP + fa4coa  (cytosol_0)
   Genes: TBE6-bin-05.genome.CDS.2935

125. 1-tetradecanoyl-sn-glycerol 3-phosphate O-acyltransferase (n-C12:0), EC 2.3.1.51
   H+ + Dodecanoyl-ACP + 1-dodecanoyl-sn-glycerol 3-phosphate → ACP + 1,2-didodecanoyl-sn-glycerol 3-phosphate  (cytosol_0)
   Genes: TBE6-bin-05.genome.CDS.2904 or TBE6-bin-05.genome.CDS.2931 or TBE6-bin-05.genome.CDS.2985

126. CDP-diacylglycerol synthetase (n-C12:0), EC 2.7.7.41
   CTP + 1,2-didodecanoyl-sn-glycerol 3-phosphate ⇌ PPi + H+ + CDP-1,2-didodecanoylglycerol  (cytosol_0)
   Genes: TBE6-bin-05.genome.CDS.2528

127. lactate oxidation, EC 1.1.2.3
   L-Lactate + Ubiquinone-8 → Pyruvate + Ubiquinol-8  (cytosol_0)
   Genes: TBE6-bin-05.genome.CDS.2047 or TBE6-bin-05.genome.CDS.2020

128. pyruvate ferredoxin oxidoreductase, EC 1.2.7.1
   CO2 + Acetyl-CoA + H+ + Reducedferredoxin ⇌ CoA + Pyruvate + Oxidizedferredoxin  (cytosol_0)
   Genes: ((TBE6-bin-05.genome.CDS.3110)) or ((TBE6-bin-05.genome.CDS.3108)) or ((TBE6-bin-05.genome.CDS.3109))

129. 2-Acetolactate pyruvate-lyase (carboxylating), EC 2.2.1.6
   TPP + ALCTT ⇌ Pyruvate + 2-Hydroxyethyl-ThPP  (cytosol_0)
   Genes: (TBE6-bin-05.genome.CDS.2539) and (TBE6-bin-05.genome.CDS.2540 or TBE6-bin-05.genome.CDS.1728)

130. (S)-2-Aceto-2-hydroxybutanoate pyruvate-lyase (carboxylating), EC 2.2.1.6
   2-Oxobutyrate + 2-Hydroxyethyl-ThPP ⇌ TPP + 2-Aceto-2-hydroxybutanoate  (cytosol_0)
   Genes: (TBE6-bin-05.genome.CDS.1728 or TBE6-bin-05.genome.CDS.2540) and (TBE6-bin-05.genome.CDS.2539)

131. Ferredoxin:NADP+ oxidoreductase, EC 1.18.1.2
   NADP + H+ + Reducedferredoxin ⇌ NADPH + Oxidizedferredoxin  (cytosol_0)
   Genes: TBE6-bin-05.genome.CDS.2014

132. anteisopentadecanoyl-lipoteichoic acid synthesis (n=24), linked, N-acetylglucosamine substituted, EC 2.7.8.-
   24 UDP-N-acetylglucosamine + Anteisopentadecanoyllipoteichoic acid (n=24), linked, unsubstituted ⇌ 24 UDP + Anteisopentadecanoyllipoteichoic acid (n=24), linked, N-acetyl-D-glucosamine  (cytosol_0)
   Genes: TBE6-bin-05.genome.CDS.2487 or TBE6-bin-05.genome.CDS.1743

133. Biuret amidohydrolase, EC 3.5.1.84
   H2O + H+ + Biuret ⇌ CO2 + NH3 + Urea  (cytosol_0)
   Genes: TBE6-bin-05.genome.CDS.2809

134. 8-methyl-trans-dec-2-enoyl-ACP:NAD+ oxidoreductase (A-specific), EC 1.3.1.0
   NADH + H+ + 8-methyl-trans-dec-2-enoyl-ACP → NAD + 8-methyl-decanoyl-ACP  (cytosol_0)
   Genes: TBE6-bin-05.genome.CDS.1616

135. 8-methyl-decanoyl-ACP:malonyl-[acyl-carrier-protein] C-acyltransferase (decarboxylating), EC 2.3.1.0
   Malonyl-acyl-carrierprotein- + 8-methyl-decanoyl-ACP → CO2 + ACP + 10-methyl-3-oxo-dodecanoyl-ACP  (cytosol_0)
   Genes: (TBE6-bin-05.genome.CDS.3042) and (TBE6-bin-05.genome.CDS.3040)

136. 10-methyl-3-oxo-dodecanoyl-ACP:NADP+ oxidoreductase, EC 1.1.1.0
   NADPH + H+ + 10-methyl-3-oxo-dodecanoyl-ACP ⇌ NADP + 10-methyl-3-hydroxy-dodecanoyl-ACP  (cytosol_0)
   Genes: TBE6-bin-05.genome.CDS.1617 or TBE6-bin-05.genome.CDS.2119 or TBE6-bin-05.genome.CDS.2978 or TBE6-bin-05.genome.CDS.2053 or TBE6-bin-05.genome.CDS.3004

137. NCAIR synthetase and NCAIR mutase
   ATP + H2CO3 + AIR → ADP + Phosphate + H+ + 5'-Phosphoribosyl-4-carboxy-5-aminoimidazole  (cytosol_0)
   Genes: (TBE6-bin-05.genome.CDS.1866) and (TBE6-bin-05.genome.CDS.284)

138. 14-methyl-trans-pentadec-2-enoyl-ACP:NAD+ oxidoreductase (A-specific), EC 1.3.1.0
   NADH + H+ + 14-methyl-trans-pentadec-2-enoyl-ACP → NAD + 14-methyl-pentadecanoyl-ACP  (cytosol_0)
   Genes: TBE6-bin-05.genome.CDS.1616

139. 13-methyl-trans-tetra-dec-2-enoyl-ACP:NAD+ oxidoreductase (A-specific), EC 1.3.1.0
   NADH + H+ + 13-methyl-trans-tetra-dec-2-enoyl-ACP → NAD + 13-methyl-tetra-decanoyl-ACP  (cytosol_0)
   Genes: TBE6-bin-05.genome.CDS.1616

140. 13-methyl-tetra-decanoyl-ACP:malonyl-[acyl-carrier-protein] C-acyltransferase (decarboxylating), EC 2.3.1.0
   Malonyl-acyl-carrierprotein- + 13-methyl-tetra-decanoyl-ACP → CO2 + ACP + 15-methyl-3-oxo-hexa-decanoyl-ACP  (cytosol_0)
   Genes: (TBE6-bin-05.genome.CDS.3040) and (TBE6-bin-05.genome.CDS.3042)

141. 15-methyl-3-oxo-hexa-decanoyl-ACP:NADP+ oxidoreductase, EC 1.1.1.0
   NADPH + H+ + 15-methyl-3-oxo-hexa-decanoyl-ACP ⇌ NADP + 15-methyl-3-hydroxy-hexa-decanoyl-ACP  (cytosol_0)
   Genes: TBE6-bin-05.genome.CDS.2053 or TBE6-bin-05.genome.CDS.3004 or TBE6-bin-05.genome.CDS.1617 or TBE6-bin-05.genome.CDS.2978 or TBE6-bin-05.genome.CDS.2119

142. Undecaprenyl-diphospho-N-acetylmuramoyl-(N-acetylglucosamine)-, EC 6.3.1.2
   ATP + NH3 + Undecaprenyl-diphospho-N-acetylmuramoyl-(N-acetylglucosamine)-L-alanyl-D-glutamyl-L-lysyl-D-alanyl-D-alanine → ADP + Phosphate + H+ + Undecaprenyl-diphospho-N-acetylmuramoyl-(N-acetylglucosamine)-L-alanyl-D-glutaminyl-L-lysyl-D-alanyl-D-alanine  (cytosol_0)
   Genes: TBE6-bin-05.genome.CDS.2907

143. myo Inositol 1 phosphate synthase
   Inositol 1-phosphate ⇌ D-glucose-6-phosphate  (cytosol_0)
   Genes: TBE6-bin-05.genome.CDS.2927

144. 10-methyl-trans-undec-2-enoyl-ACP:NAD+ oxidoreductase (A-specific), EC 1.3.1.0
   NADH + H+ + 10-methyl-trans-undec-2-enoyl-ACP → NAD + 10-methyl-undecanoyl-ACP  (cytosol_0)
   Genes: TBE6-bin-05.genome.CDS.1616

145. 10-methyl-undecanoyl-ACP:malonyl-[acyl-carrier-protein] C-acyltransferase (decarboxylating), EC 2.3.1.0
   Malonyl-acyl-carrierprotein- + 10-methyl-undecanoyl-ACP → CO2 + ACP + 12-methyl-3-oxo-tridecanoyl-ACP  (cytosol_0)
   Genes: (TBE6-bin-05.genome.CDS.3042) and (TBE6-bin-05.genome.CDS.3040)

146. 12-methyl-3-oxo-tridecanoyl-ACP:NADP+ oxidoreductase, EC 1.1.1.0
   NADPH + H+ + 12-methyl-3-oxo-tridecanoyl-ACP ⇌ NADP + 12-methyl-3-hydroxy-tridecanoyl-ACP  (cytosol_0)
   Genes: TBE6-bin-05.genome.CDS.2119 or TBE6-bin-05.genome.CDS.2978 or TBE6-bin-05.genome.CDS.1617 or TBE6-bin-05.genome.CDS.3004 or TBE6-bin-05.genome.CDS.2053

147. 6-methyl-trans-hept-2-enoyl-ACP:NAD+ oxidoreductase (A-specific), EC 1.3.1.0
   NADH + H+ + 6-methyl-trans-hept-2-enoyl-ACP → NAD + 6-methyl-heptanoyl-ACP  (cytosol_0)
   Genes: TBE6-bin-05.genome.CDS.1616

148. 6-methyl-heptanoyl-ACP:malonyl-[acyl-carrier-protein] C-acyltransferase (decarboxylating), EC 2.3.1.0
   Malonyl-acyl-carrierprotein- + 6-methyl-heptanoyl-ACP → CO2 + ACP + 8-methyl-3-oxo-nonanoyl-ACP  (cytosol_0)
   Genes: (TBE6-bin-05.genome.CDS.3042) and (TBE6-bin-05.genome.CDS.3040)

149. 8-methyl-3-oxo-nonanoyl-ACP:NADP+ oxidoreductase, EC 1.1.1.0
   NADPH + H+ + 8-methyl-3-oxo-nonanoyl-ACP ⇌ NADP + 8-methyl-3-hydroxy-nonanoyl-ACP  (cytosol_0)
   Genes: TBE6-bin-05.genome.CDS.2119 or TBE6-bin-05.genome.CDS.2978 or TBE6-bin-05.genome.CDS.1617 or TBE6-bin-05.genome.CDS.3004 or TBE6-bin-05.genome.CDS.2053

150. guanylate kinase (GMP:dATP)
   H+ + dATP + GMP ⇌ GDP + dADP  (cytosol_0)
   Genes: TBE6-bin-05.genome.CDS.2814

151. rxn03282, EC 1.1.1.1
   NAD + 5beta-Cholestane-3alpha,7alpha,26-triol ⇌ NADH + H+ + 3alpha,7alpha-Dihydroxy-5beta-cholestan-26-al  (cytosol_0)
   Genes: TBE6-bin-05.genome.CDS.1931 or TBE6-bin-05.genome.CDS.2797 or TBE6-bin-05.genome.CDS.2017

152. RNA transcription
   → RNA transcription  (cytosol_0)
   Genes: (TBE6-bin-05.genome.CDS.2007) and (TBE6-bin-05.genome.CDS.2110 or TBE6-bin-05.genome.CDS.1622) and (TBE6-bin-05.genome.CDS.2008) and (TBE6-bin-05.genome.CDS.2603) and (TBE6-bin-05.genome.CDS.2965) and (TBE6-bin-05.genome.CDS.2520) and (TBE6-bin-05.genome.CDS.2215) and (TBE6-bin-05.genome.CDS.2954)

153. 3-Phospho-D-erythronate hydro-lyase, EC 4.2.1.11
   3-Phospho-D-erythronate ⇌ H2O + Phosphoenol-4-deoxy-3-tetrulosonate  (cytosol_0)
   Genes: TBE6-bin-05.genome.CDS.2355

154. 1-hexadecanoyl-sn-glycerol 3-phosphate O-acyltransferase (n-C16:0), EC 2.3.1.51
   H+ + Palmitoyl-ACP + 1-hexadecanoyl-sn-glycerol 3-phosphate → ACP + 1,2-dihexadecanoyl-sn-glycerol 3-phosphate  (cytosol_0)
   Genes: TBE6-bin-05.genome.CDS.2985 or TBE6-bin-05.genome.CDS.2904 or TBE6-bin-05.genome.CDS.2931

155. CDP-diacylglycerol synthetase (n-C16:0), EC 2.7.7.41
   CTP + 1,2-dihexadecanoyl-sn-glycerol 3-phosphate ⇌ PPi + H+ + CDP-1,2-dihexadecanoylglycerol  (cytosol_0)
   Genes: TBE6-bin-05.genome.CDS.2528

156. beta-D-mannoside mannohydrolase, EC 3.2.1.25
   H2O + beta-D-Mannoside ⇌ D-Mannose + ROH  (cytosol_0)
   Genes: TBE6-bin-05.genome.CDS.2336

157. Ferrocytochrome-c:oxygen oxidoreductase, EC 1.7.2.1, 1.9.3.1
   O2 + 4 H+ + 4 Cytochrome c2+ ⇌ 2 H2O + 4 Cytochrome c3+  (cytosol_0)
   Genes: ((TBE6-bin-05.genome.CDS.2885)) or ((TBE6-bin-05.genome.CDS.2884 or TBE6-bin-05.genome.CDS.2405)) or ((TBE6-bin-05.genome.CDS.2877))

158. aldehyde dehydrogenase (aminoacetaldehyde, NAD)
   H2O + NAD + Aminoacetaldehyde → NADH + Glycine + 2 H+  (cytosol_0)
   Genes: TBE6-bin-05.genome.CDS.2470 or TBE6-bin-05.genome.CDS.2028 or TBE6-bin-05.genome.CDS.2182 or TBE6-bin-05.genome.CDS.3085 or TBE6-bin-05.genome.CDS.2183

159. aminopeptidase, EC 3.4.13.18
   H2O + Ala-Leu → L-Alanine + L-Leucine  (cytosol_0)
   Genes: ((TBE6-bin-05.genome.CDS.2597)) or ((TBE6-bin-05.genome.CDS.1875 or TBE6-bin-05.genome.CDS.2897)) or ((TBE6-bin-05.genome.CDS.2568))

160. Secondary_alcohol:NAD+ oxidoreductase, EC 1.1.1.1
   NAD + Secondary alcohol ⇌ NADH + H+ + Ketone  (cytosol_0)
   Genes: TBE6-bin-05.genome.CDS.1931 or TBE6-bin-05.genome.CDS.2797 or TBE6-bin-05.genome.CDS.2017

161. FACOAL170(anteiso), EC 6.2.1.3
   ATP + CoA + fa12 → PPi + AMP + fa12coa  (cytosol_0)
   Genes: TBE6-bin-05.genome.CDS.2935

162. Protein biosynthesis
   → Protein biosynthesis  (cytosol_0)
   Genes: (TBE6-bin-05.genome.CDS.2005) and (TBE6-bin-05.genome.CDS.2225) and (TBE6-bin-05.genome.CDS.2590) and (TBE6-bin-05.genome.CDS.2558) and (TBE6-bin-05.genome.CDS.2600) and (TBE6-bin-05.genome.CDS.2544) and (TBE6-bin-05.genome.CDS.1636) and (TBE6-bin-05.genome.CDS.2105) and (TBE6-bin-05.genome.CDS.2548) and (TBE6-bin-05.genome.CDS.2591) and (TBE6-bin-05.genome.CDS.2599) and (TBE6-bin-05.genome.CDS.2547) and (TBE6-bin-05.genome.CDS.2966) and (TBE6-bin-05.genome.CDS.2102) and (TBE6-bin-05.genome.CDS.1613) and (TBE6-bin-05.genome.CDS.1604) and (TBE6-bin-05.genome.CDS.2532) and (TBE6-bin-05.genome.CDS.2601) and (TBE6-bin-05.genome.CDS.3022) and (TBE6-bin-05.genome.CDS.2607) and (TBE6-bin-05.genome.CDS.1614) and (TBE6-bin-05.genome.CDS.1610) and (TBE6-bin-05.genome.CDS.1946) and (TBE6-bin-05.genome.CDS.2604) and (TBE6-bin-05.genome.CDS.2012) and (TBE6-bin-05.genome.CDS.2602) and (TBE6-bin-05.genome.CDS.3011) and (TBE6-bin-05.genome.CDS.2513) and (TBE6-bin-05.genome.CDS.2004) and (TBE6-bin-05.genome.CDS.3026) and (TBE6-bin-05.genome.CDS.2808) and (TBE6-bin-05.genome.CDS.2542) and (TBE6-bin-05.genome.CDS.2103) and (TBE6-bin-05.genome.CDS.2594) and (TBE6-bin-05.genome.CDS.2378) and (TBE6-bin-05.genome.CDS.2592) and (TBE6-bin-05.genome.CDS.2389) and (TBE6-bin-05.genome.CDS.2973) and (TBE6-bin-05.genome.CDS.1611) and (TBE6-bin-05.genome.CDS.2855) and (TBE6-bin-05.genome.CDS.2606) and (TBE6-bin-05.genome.CDS.2593) and (TBE6-bin-05.genome.CDS.2006) and (TBE6-bin-05.genome.CDS.2650) and (TBE6-bin-05.genome.CDS.2083) and (TBE6-bin-05.genome.CDS.2543) and (TBE6-bin-05.genome.CDS.2732) and (TBE6-bin-05.genome.CDS.2589) and (TBE6-bin-05.genome.CDS.2287) and (TBE6-bin-05.genome.CDS.2833) and (TBE6-bin-05.genome.CDS.2836) and (TBE6-bin-05.genome.CDS.2835) and (TBE6-bin-05.genome.CDS.1995) and (TBE6-bin-05.genome.CDS.1858) and (TBE6-bin-05.genome.CDS.1791 or TBE6-bin-05.genome.CDS.1886) and (TBE6-bin-05.genome.CDS.2957)

163. aldehyde dehydrogenase (glyoxylate, NAD)
   H2O + NAD + Glyoxalate ⇌ NADH + 2 H+ + Oxalate  (cytosol_0)
   Genes: TBE6-bin-05.genome.CDS.2182 or TBE6-bin-05.genome.CDS.2470 or TBE6-bin-05.genome.CDS.2028 or TBE6-bin-05.genome.CDS.2183 or TBE6-bin-05.genome.CDS.3085

164. ATP:anthranilate N-adenylyltransferase, EC 2.7.7.55
   ATP + Anthranilate ⇌ PPi + H+ + N-Adenylylanthranilate  (cytosol_0)
   Genes: TBE6-bin-05.genome.CDS.2959

165. 1-tetradec-7-enoyl-sn-glycerol 3-phosphate O-acyltransferase (n-C14:1), EC 2.3.1.51
   H+ + Tetradecenoyl-ACP + 1-tetradec-7-enoyl-sn-glycerol 3-phosphate → ACP + 1,2-ditetradec-7-enoyl-sn-glycerol 3-phosphate  (cytosol_0)
   Genes: TBE6-bin-05.genome.CDS.2985 or TBE6-bin-05.genome.CDS.2904 or TBE6-bin-05.genome.CDS.2931

166. CDP-diacylglycerol synthetase (n-C14:1), EC 2.7.7.41
   CTP + 1,2-ditetradec-7-enoyl-sn-glycerol 3-phosphate ⇌ PPi + H+ + CDP-1,2-ditetradec-7-enoylglycerol  (cytosol_0)
   Genes: TBE6-bin-05.genome.CDS.2528

167. fatty-acid--CoA ligase (hexadecenoate), peroxisomal
   ATP + CoA + hexadecenoate → PPi + AMP + Hexadecenoyl-CoA  (cytosol_0)
   Genes: TBE6-bin-05.genome.CDS.2935

168. UDPglucosamine 4-epimerase, EC 5.1.3.16
   UDP-glucosamine ⇌ UDP-galactosamine  (cytosol_0)
   Genes: TBE6-bin-05.genome.CDS.3055

169. L-lysine:oxygen 6-oxidoreductase (deaminating), EC 1.4.3.20
   H2O + O2 + L-Lysine ⇌ NH3 + H2O2 + 2-Aminoadipate 6-semialdehyde  (cytosol_0)
   Genes: TBE6-bin-05.genome.CDS.2069

170. 1-octadec-7-enoyl-sn-glycerol 3-phosphate O-acyltransferase (n-C18:1), EC 2.3.1.51
   H+ + Octadecenoyl-ACP + 1-octadec-11-enoyl-sn-glycerol 3-phosphate → ACP + 1,2-dioctadec-11-enoyl-sn-glycerol 3-phosphate  (cytosol_0)
   Genes: TBE6-bin-05.genome.CDS.2985 or TBE6-bin-05.genome.CDS.2931 or TBE6-bin-05.genome.CDS.2904

171. CDP-diacylglycerol synthetase (n-C18:1), EC 2.7.7.41
   CTP + 1,2-dioctadec-11-enoyl-sn-glycerol 3-phosphate ⇌ PPi + H+ + CDP-1,2-dioctadec-11-enoylglycerol  (cytosol_0)
   Genes: TBE6-bin-05.genome.CDS.2528

172. 11-methyl-trans-dodec-2-enoyl-ACP:NAD+ oxidoreductase (A-specific), EC 1.3.1.0
   NADH + H+ + 11-methyl-trans-dodec-2-enoyl-ACP → NAD + 11-methyl-dodecanoyl-ACP  (cytosol_0)
   Genes: TBE6-bin-05.genome.CDS.1616

173. 11-methyl-dodecanoyl-ACP:malonyl-[acyl-carrier-protein] C-acyltransferase (decarboxylating), EC 2.3.1.0
   Malonyl-acyl-carrierprotein- + 11-methyl-dodecanoyl-ACP → CO2 + ACP + 13-methyl-3-oxo-tetra-decanoyl-ACP  (cytosol_0)
   Genes: (TBE6-bin-05.genome.CDS.3040) and (TBE6-bin-05.genome.CDS.3042)

174. 13-methyl-3-oxo-tetra-decanoyl-ACP:NADP+ oxidoreductase, EC 1.1.1.0
   NADPH + H+ + 13-methyl-3-oxo-tetra-decanoyl-ACP ⇌ NADP + 13-methyl-3-hydroxy-tetra-decanoyl-ACP  (cytosol_0)
   Genes: TBE6-bin-05.genome.CDS.2119 or TBE6-bin-05.genome.CDS.2978 or TBE6-bin-05.genome.CDS.1617 or TBE6-bin-05.genome.CDS.3004 or TBE6-bin-05.genome.CDS.2053

175. 2-Acetolactate methylmutase, EC 5.4.99.3
   ALCTT ⇌ 2-Oxo-3-hydroxyisovalerate  (cytosol_0)
   Genes: TBE6-bin-05.genome.CDS.2538

176. ATP:erythritol 4-phosphotransferase, EC 2.7.1.27
   ATP + Phycite ⇌ ADP + D-Erythritol 4-phosphate  (cytosol_0)
   Genes: TBE6-bin-05.genome.CDS.1985

177. 3-Oxooctodecanoyl-ACP:malonyl-[acyl-carrier-protein] C-acyltransferase (decarboxylating), EC 2.3.1.0
   hexadecanoyl-acp + Malonyl-acyl-carrierprotein- → CO2 + ACP + 3-Oxooctodecanoyl-ACP  (cytosol_0)
   Genes: (TBE6-bin-05.genome.CDS.3040) and (TBE6-bin-05.genome.CDS.3042)

178. 3-Hydroxyoctodecanoyl-ACP:NADP+ oxidoreductase, EC 1.1.1.0
   NADPH + H+ + 3-Oxooctodecanoyl-ACP ⇌ NADP + 3-Hydroxyoctodecanoyl-ACP  (cytosol_0)
   Genes: TBE6-bin-05.genome.CDS.2119 or TBE6-bin-05.genome.CDS.2978 or TBE6-bin-05.genome.CDS.1617 or TBE6-bin-05.genome.CDS.3004 or TBE6-bin-05.genome.CDS.2053

179. isopentadecanoyl-lipoteichoic acid synthesis (n=24), linked, N-acetylglucosamine substituted, EC 2.7.8.-
   24 UDP-N-acetylglucosamine + Isopentadecanoyllipoteichoic acid (n=24), linked, unsubstituted ⇌ 24 UDP + Isopentadecanoyllipoteichoic acid (n=24), linked, N-acetyl-D-glucosamine  (cytosol_0)
   Genes: TBE6-bin-05.genome.CDS.2487 or TBE6-bin-05.genome.CDS.1743

180. rxn04132
   H2O + 5-Hydroxyisourate → CO2 + H+ + (R)-Allantoin  (cytosol_0)
   Genes: unknown gene

181. Se-Adenosylselenohomocysteine hydrolase, EC 3.3.1.1
   H2O + Se-Adenosylselenohomocysteine ⇌ Adenosine + Selenohomocysteine  (cytosol_0)
   Genes: TBE6-bin-05.genome.CDS.1333 or TBE6-bin-05.genome.CDS.2453

182. NAD+:peptide-diphthamide N-(ADP-D-ribosyl)transferase, EC 2.4.2.36
   NAD + Diphthamide ⇌ H+ + Nicotinamide + EF-2 N-(ADP-D-ribosyl)diphthamide  (cytosol_0)
   Genes: TBE6-bin-05.genome.CDS.2185

183. 10-methyl-trans-dodec-2-enoyl-ACP:NAD+ oxidoreductase (A-specific), EC 1.3.1.0
   NADH + H+ + 10-methyl-trans-dodec-2-enoyl-ACP → NAD + 10-methyl-dodecanoyl-ACP  (cytosol_0)
   Genes: TBE6-bin-05.genome.CDS.1616

184. 10-methyl-dodecanoyl-ACP:malonyl-[acyl-carrier-protein] C-acyltransferase (decarboxylating), EC 2.3.1.0
   Malonyl-acyl-carrierprotein- + 10-methyl-dodecanoyl-ACP → CO2 + ACP + 12-methyl-3-oxo-tetra-decanoyl-ACP  (cytosol_0)
   Genes: (TBE6-bin-05.genome.CDS.3042) and (TBE6-bin-05.genome.CDS.3040)

185. 12-methyl-3-oxo-tetra-decanoyl-ACP:NADP+ oxidoreductase, EC 1.1.1.0
   NADPH + H+ + 12-methyl-3-oxo-tetra-decanoyl-ACP ⇌ NADP + 12-methyl-3-hydroxy-tetra-decanoyl-ACP  (cytosol_0)
   Genes: TBE6-bin-05.genome.CDS.1617 or TBE6-bin-05.genome.CDS.2978 or TBE6-bin-05.genome.CDS.2119 or TBE6-bin-05.genome.CDS.2053 or TBE6-bin-05.genome.CDS.3004

186. isoheptadecanoyl-lipoteichoic acid synthesis (n=24), linked, N-acetylglucosamine substituted, EC 2.7.8.-
   24 UDP-N-acetylglucosamine + Isoheptadecanoyllipoteichoic acid (n=24), linked, unsubstituted ⇌ 24 UDP + Isoheptadecanoyllipoteichoic acid (n=24), linked, N-acetyl-D-glucosamine  (cytosol_0)
   Genes: TBE6-bin-05.genome.CDS.1743 or TBE6-bin-05.genome.CDS.2487

187. FACOAL140(ISO), EC 6.2.1.3
   ATP + CoA + fa1 → PPi + AMP + fa1coa  (cytosol_0)
   Genes: TBE6-bin-05.genome.CDS.2935

188. 1-octadecanoyl-sn-glycerol 3-phosphate O-acyltransferase (n-C18:0), EC 2.3.1.51
   2 H+ + Octadecanoyl-ACP + 1-octadecanoyl-sn-glycerol 3-phosphate → ACP + 1,2-dioctadecanoyl-sn-glycerol 3-phosphate  (cytosol_0)
   Genes: TBE6-bin-05.genome.CDS.2985 or TBE6-bin-05.genome.CDS.2904 or TBE6-bin-05.genome.CDS.2931

189. 1-hexadec-7-enoyl-sn-glycerol 3-phosphate O-acyltransferase (n-C16:1), EC 2.3.1.51
   H+ + Hexadecenoyl-ACP + 1-hexadec-9-enoyl-sn-glycerol 3-phosphate → ACP + 1,2-dihexadec-9-enoyl-sn-glycerol 3-phosphate  (cytosol_0)
   Genes: TBE6-bin-05.genome.CDS.2904 or TBE6-bin-05.genome.CDS.2931 or TBE6-bin-05.genome.CDS.2985

190. CDP-diacylglycerol synthetase (n-C16:1), EC 2.7.7.41
   CTP + 1,2-dihexadec-9-enoyl-sn-glycerol 3-phosphate ⇌ PPi + H+ + CDP-1,2-dihexadec-9-enoylglycerol  (cytosol_0)
   Genes: TBE6-bin-05.genome.CDS.2528

191. 9-methyl-trans-dec-2-enoyl-ACP:NAD+ oxidoreductase (A-specific), EC 1.3.1.0
   NADH + H+ + 9-methyl-trans-dec-2-enoyl-ACP → NAD + 9-methyl-decanoyl-ACP  (cytosol_0)
   Genes: TBE6-bin-05.genome.CDS.1616

192. 9-methyl-decanoyl-ACP:malonyl-[acyl-carrier-protein] C-acyltransferase (decarboxylating), EC 2.3.1.0
   Malonyl-acyl-carrierprotein- + 9-methyl-decanoyl-ACP → CO2 + ACP + 11-methyl-3-oxo-dodecanoyl-ACP  (cytosol_0)
   Genes: (TBE6-bin-05.genome.CDS.3042) and (TBE6-bin-05.genome.CDS.3040)

193. 11-methyl-3-oxo-dodecanoyl-ACP:NADP+ oxidoreductase, EC 1.1.1.0
   NADPH + H+ + 11-methyl-3-oxo-dodecanoyl-ACP ⇌ NADP + 11-methyl-3-hydroxy-dodecanoyl-ACP  (cytosol_0)
   Genes: TBE6-bin-05.genome.CDS.3004 or TBE6-bin-05.genome.CDS.2053 or TBE6-bin-05.genome.CDS.2978 or TBE6-bin-05.genome.CDS.2119 or TBE6-bin-05.genome.CDS.1617

194. PPTT, EC 2.5.1.-, 2.5.1.33
   Isopentenyldiphosphate + pendp → PPi + H+ + all-trans-Hexaprenyl diphosphate  (cytosol_0)
   Genes: TBE6-bin-05.genome.CDS.2350

195. trans-hexaprenyltranstransferase, EC 2.5.1.-, 2.5.1.30
   Isopentenyldiphosphate + all-trans-Hexaprenyl diphosphate → PPi + H+ + all-trans-Heptaprenyl diphosphate  (cytosol_0)
   Genes: TBE6-bin-05.genome.CDS.2350

196. rxn12008, EC 2.5.1.-
   Isopentenyldiphosphate + all-trans-Heptaprenyl diphosphate → PPi + H+ + Farnesylfarnesylgeraniol  (cytosol_0)
   Genes: TBE6-bin-05.genome.CDS.2350

197. E octaprenyl diphosphate isopentenyl diphosphate octaprenyltranstransferase, EC 2.5.1.-, 2.5.1.84, 2.5.1.85
   Isopentenyldiphosphate + Farnesylfarnesylgeraniol → PPi + H+ + Solanesyl diphosphate  (cytosol_0)
   Genes: TBE6-bin-05.genome.CDS.2350

198. 4-methyl-trans-pent-2-enoyl-ACP:NAD+ oxidoreductase (A-specific), EC 1.3.1.0
   NADH + H+ + 4-methyl-trans-pent-2-enoyl-ACP → NAD + 4-methyl-pentanoyl-ACP  (cytosol_0)
   Genes: TBE6-bin-05.genome.CDS.1616

199. 4-methyl-pentanoyl-ACP:malonyl-[acyl-carrier-protein] C-acyltransferase (decarboxylating), EC 2.3.1.0
   Malonyl-acyl-carrierprotein- + 4-methyl-pentanoyl-ACP → CO2 + ACP + 6-methyl-3-oxo-heptanoyl-ACP  (cytosol_0)
   Genes: (TBE6-bin-05.genome.CDS.3040) and (TBE6-bin-05.genome.CDS.3042)

200. 6-methyl-3-oxo-heptanoyl-ACP:NADP+ oxidoreductase, EC 1.1.1.0
   NADPH + H+ + 6-methyl-3-oxo-heptanoyl-ACP ⇌ NADP + 6-methyl-3-hydroxy-heptanoyl-ACP  (cytosol_0)
   Genes: TBE6-bin-05.genome.CDS.2978 or TBE6-bin-05.genome.CDS.2119 or TBE6-bin-05.genome.CDS.1617 or TBE6-bin-05.genome.CDS.3004 or TBE6-bin-05.genome.CDS.2053

201. 12-methyl-trans-tridec-2-enoyl-ACP:NAD+ oxidoreductase (A-specific), EC 1.3.1.0
   NADH + H+ + 12-methyl-trans-tridec-2-enoyl-ACP → NAD + 12-methyl-tridecanoyl-ACP  (cytosol_0)
   Genes: TBE6-bin-05.genome.CDS.1616

202. 12-methyl-tridecanoyl-ACP:malonyl-[acyl-carrier-protein] C-acyltransferase (decarboxylating), EC 2.3.1.0
   Malonyl-acyl-carrierprotein- + 12-methyl-tridecanoyl-ACP → CO2 + ACP + 14-methyl-3-oxo-pentadecanoyl-ACP  (cytosol_0)
   Genes: (TBE6-bin-05.genome.CDS.3040) and (TBE6-bin-05.genome.CDS.3042)

203. 14-methyl-3-oxo-pentadecanoyl-ACP:NADP+ oxidoreductase, EC 1.1.1.0
   NADPH + H+ + 14-methyl-3-oxo-pentadecanoyl-ACP ⇌ NADP + 14-methyl-3-hydroxy-pentadecanoyl-ACP  (cytosol_0)
   Genes: TBE6-bin-05.genome.CDS.2053 or TBE6-bin-05.genome.CDS.3004 or TBE6-bin-05.genome.CDS.1617 or TBE6-bin-05.genome.CDS.2978 or TBE6-bin-05.genome.CDS.2119

204. [Protein]-L-serine epimerase, EC 5.1.1.16
   Protein serine ⇌ [Protein]-D-serine  (cytosol_0)
   Genes: TBE6-bin-05.genome.CDS.2743

205. FACOAL170(ISO), EC 6.2.1.3
   ATP + CoA + fa11 → PPi + AMP + fa11coa  (cytosol_0)
   Genes: TBE6-bin-05.genome.CDS.2935

206. cyclic 2,3-diphosphoglycerate synthase, EC 4.6.1.-
   ATP + DPG ⇌ ADP + Phosphate + H+ + cDPG  (cytosol_0)
   Genes: TBE6-bin-05.genome.CDS.1790

207. 4-Aminobenzoate carboxy-lyase, EC 4.1.1.24
   H+ + ABEE ⇌ CO2 + Aniline  (cytosol_0)
   Genes: TBE6-bin-05.genome.CDS.2916

208. 2-Aminobenzoate carboxy-lyase, EC 4.1.1.24
   H+ + Anthranilate ⇌ CO2 + Aniline  (cytosol_0)
   Genes: TBE6-bin-05.genome.CDS.2916

209. Acetyl-CoA:chloramphenicol O3-acetyltransferase, EC 2.3.1.28
   Acetyl-CoA + Chloramphenicol ⇌ CoA + Chloramphenicol 3-acetate  (cytosol_0)
   Genes: TBE6-bin-05.genome.CDS.2214

210. Lysolecithin 2,3-acylmutase, EC 5.4.1.1
   3-Lysolecithin ⇌ 2-Lysolecithin  (cytosol_0)
   Genes: TBE6-bin-05.genome.CDS.2608

211. 14-methyl-trans-hexa-dec-2-enoyl-ACP:NAD+ oxidoreductase (A-specific), EC 1.3.1.0
   NADH + H+ + 14-methyl-trans-hexa-dec-2-enoyl-ACP → NAD + 14-methyl-hexa-decanoyl-ACP  (cytosol_0)
   Genes: TBE6-bin-05.genome.CDS.1616

212. stearoyl-lipoteichoic acid synthesis (n=24), linked, N-acetylglucosamine substituted, EC 2.7.8.-
   24 UDP-N-acetylglucosamine + Stearoyllipoteichoic acid (n=24), linked, unsubstituted ⇌ 24 UDP + Stearoyllipoteichoic acid (n=24), linked, N-acetyl-D-glucosamine  (cytosol_0)
   Genes: TBE6-bin-05.genome.CDS.1743 or TBE6-bin-05.genome.CDS.2487

213. FACOAL150(ISO), EC 6.2.1.3
   ATP + CoA + fa3 → PPi + AMP + fa3coa  (cytosol_0)
   Genes: TBE6-bin-05.genome.CDS.2935

214. CoA glutathione NADP oxidoreductase disulfide forming, EC 1.8.1.10
   NADP + CoA + GSH ⇌ NADPH + CoA-glutathione  (cytosol_0)
   Genes: TBE6-bin-05.genome.CDS.1422

215. Dihydrolipoamide:NAD+ oxidoreductase, EC 1.8.1.4
   NAD + Dihydrolipoamide ⇌ NADH + H+ + Lipoamide  (cytosol_0)
   Genes: TBE6-bin-05.genome.CDS.2898

216. isohexadecanoyl-lipoteichoic acid synthesis (n=24), linked, N-acetylglucosamine substituted, EC 2.7.8.-
   24 UDP-N-acetylglucosamine + Isohexadecanoyllipoteichoic acid (n=24), linked, unsubstituted ⇌ 24 UDP + Isohexadecanoyllipoteichoic acid (n=24), linked, N-acetyl-D-glucosamine  (cytosol_0)
   Genes: TBE6-bin-05.genome.CDS.1743 or TBE6-bin-05.genome.CDS.2487

217. 4-methyl-trans-hex-2-enoyl-ACP:NAD+ oxidoreductase (A-specific), EC 1.3.1.0
   NADH + H+ + 4-methyl-trans-hex-2-enoyl-ACP → NAD + 4-methyl-hexanoyl-ACP  (cytosol_0)
   Genes: TBE6-bin-05.genome.CDS.1616

218. 4-methyl-hexanoyl-ACP:malonyl-[acyl-carrier-protein] C-acyltransferase (decarboxylating), EC 2.3.1.0
   Malonyl-acyl-carrierprotein- + 4-methyl-hexanoyl-ACP → CO2 + ACP + 6-methyl-3-oxo-octanoyl-ACP  (cytosol_0)
   Genes: (TBE6-bin-05.genome.CDS.3042) and (TBE6-bin-05.genome.CDS.3040)

219. 6-methyl-3-oxo-octanoyl-ACP:NADP+ oxidoreductase, EC 1.1.1.0
   NADPH + H+ + 6-methyl-3-oxo-octanoyl-ACP ⇌ NADP + 6-methyl-3-hydroxy-octanoyl-ACP  (cytosol_0)
   Genes: TBE6-bin-05.genome.CDS.2978 or TBE6-bin-05.genome.CDS.2119 or TBE6-bin-05.genome.CDS.1617 or TBE6-bin-05.genome.CDS.3004 or TBE6-bin-05.genome.CDS.2053

220. 8-methyl-trans-non-2-enoyl-ACP:NAD+ oxidoreductase (A-specific), EC 1.3.1.0
   NADH + H+ + 8-methyl-trans-non-2-enoyl-ACP → NAD + 8-methyl-nonanoyl-ACP  (cytosol_0)
   Genes: TBE6-bin-05.genome.CDS.1616

221. 8-methyl-nonanoyl-ACP:malonyl-[acyl-carrier-protein] C-acyltransferase (decarboxylating), EC 2.3.1.0
   Malonyl-acyl-carrierprotein- + 8-methyl-nonanoyl-ACP → CO2 + ACP + 10-methyl-3-oxo-undecanoyl-ACP  (cytosol_0)
   Genes: (TBE6-bin-05.genome.CDS.3042) and (TBE6-bin-05.genome.CDS.3040)

222. 10-methyl-3-oxo-undecanoyl-ACP:NADP+ oxidoreductase, EC 1.1.1.0
   NADPH + H+ + 10-methyl-3-oxo-undecanoyl-ACP ⇌ NADP + 10-methyl-3-hydroxy-undecanoyl-ACP  (cytosol_0)
   Genes: TBE6-bin-05.genome.CDS.2119 or TBE6-bin-05.genome.CDS.2978 or TBE6-bin-05.genome.CDS.1617 or TBE6-bin-05.genome.CDS.3004 or TBE6-bin-05.genome.CDS.2053

223. Undecaprenyl-diphospho-N-acetylmuramoyl-(N-acetylglucosamine)-, EC 6.3.1.2
   ATP + NH3 + Undecaprenyl-diphospho-N-acetylmuramoyl--N-acetylglucosamine-L-ala-D-glu-meso-2-6-diaminopimeloyl-D-ala-D-ala → ADP + Phosphate + H+ + Undecaprenyl-diphospho-N-acetylmuramoyl-(N-acetylglucosamine)-L-alanyl-D-glutaminyl-meso-2,6-diaminopimeloyl-D-alanyl-D-alanine  (cytosol_0)
   Genes: TBE6-bin-05.genome.CDS.2907

224. adenylate kinase (Inorganic triphosphate)
   AMP + Triphosphate ⇌ ADP + PPi  (cytosol_0)
   Genes: TBE6-bin-05.genome.CDS.2596

225. rxn04133
   H2O + 5-Hydroxyisourate → CO2 + H+ + Allantoin  (cytosol_0)
   Genes: unknown gene

226. myristoyl-lipoteichoic acid synthesis (n=24), linked, N-acetylglucosamine substituted, EC 2.7.8.-
   24 UDP-N-acetylglucosamine + Myristoyllipoteichoic acid (n=24), linked, unsubstituted ⇌ 24 UDP + Myristoyllipoteichoic acid (n=24), linked, N-acetyl-D-glucosamine  (cytosol_0)
   Genes: TBE6-bin-05.genome.CDS.1743 or TBE6-bin-05.genome.CDS.2487

227. trans-Octodec-2-enoyl-ACP:NAD+ oxidoreductase (A-specific), EC 1.3.1.0
   NADH + H+ + trans-Octodec-2-enoyl-ACP → NAD + Octodecanoyl-ACP  (cytosol_0)
   Genes: TBE6-bin-05.genome.CDS.1616

228. O3-Acetyl-L-serine acetate-lyase (adding 3,4-dihydroxypyridin-1-yl), EC 2.5.1.52
   O-Acetyl-L-serine + 3,4-Dihydroxypyridine ⇌ Acetate + 2 H+ + 3-(3,4-Dihydroxypyridin-1-yl)-L-alanine  (cytosol_0)
   Genes: TBE6-bin-05.genome.CDS.1731

229. isotetradecanoyl-lipoteichoic acid synthesis (n=24), linked, N-acetylglucosamine substituted, EC 2.7.8.-
   24 UDP-N-acetylglucosamine + Isotetradecanoyllipoteichoic acid (n=24), linked, unsubstituted ⇌ 24 UDP + Isotetradecanoyllipoteichoic acid (n=24), linked, N-acetyl-D-glucosamine  (cytosol_0)
   Genes: TBE6-bin-05.genome.CDS.2487 or TBE6-bin-05.genome.CDS.1743

230. fatty-acid--CoA ligase (octadecenoate)
   ATP + CoA + octadecenoate → PPi + AMP + Octadecenoyl-CoA  (cytosol_0)
   Genes: TBE6-bin-05.genome.CDS.2935

231. 5-methyl-trans-hex-2-enoyl-ACP:NAD+ oxidoreductase (A-specific), EC 1.3.1.0
   NADH + H+ + 5-methyl-trans-hex-2-enoyl-ACP → NAD + 5-methyl-hexanoyl-ACP  (cytosol_0)
   Genes: TBE6-bin-05.genome.CDS.1616

232. 5-methyl-hexanoyl-ACP:malonyl-[acyl-carrier-protein] C-acyltransferase (decarboxylating), EC 2.3.1.0
   Malonyl-acyl-carrierprotein- + 5-methyl-hexanoyl-ACP → CO2 + ACP + 7-methyl-3-oxo-octanoyl-ACP  (cytosol_0)
   Genes: (TBE6-bin-05.genome.CDS.3040) and (TBE6-bin-05.genome.CDS.3042)

233. 7-methyl-3-oxo-octanoyl-ACP:NADP+ oxidoreductase, EC 1.1.1.0
   NADPH + H+ + 7-methyl-3-oxo-octanoyl-ACP ⇌ NADP + 7-methyl-3-hydroxy-octanoyl-ACP  (cytosol_0)
   Genes: TBE6-bin-05.genome.CDS.1617 or TBE6-bin-05.genome.CDS.2119 or TBE6-bin-05.genome.CDS.2978 or TBE6-bin-05.genome.CDS.2053 or TBE6-bin-05.genome.CDS.3004

234. palmitoyl-1-acylglycerol-3-phosphate O-acyltransferase, EC 2.3.1.51
   Palmitoyl-CoA + 1-hexadecanoyl-sn-glycerol 3-phosphate → CoA + 1,2-dihexadecanoyl-sn-glycerol 3-phosphate  (cytosol_0)
   Genes: TBE6-bin-05.genome.CDS.2985 or TBE6-bin-05.genome.CDS.2931 or TBE6-bin-05.genome.CDS.2904

235. Malonyl-CoA:anthranilate N-malonyltransferase, EC 2.3.1.113
   Malonyl-CoA + Anthranilate ⇌ CoA + N-Malonylanthranilate  (cytosol_0)
   Genes: TBE6-bin-05.genome.CDS.1872

236. O3 acetyl L serine thiosulfate 2 amino 2 carboxyethyltransferase reducing L cysteine forming, EC 2.5.1.47, 2.5.1.49
   H2S2O3 + O-Acetyl-L-serine + trdrd → Acetate + H+ + Sulfite + L-Cysteine + trdox  (cytosol_0)
   Genes: TBE6-bin-05.genome.CDS.2169 or TBE6-bin-05.genome.CDS.3134

237. peptide-methionine:thioredoxin-disulfide S-oxidoreductase, EC 1.8.4.12
   H2O + trdox + Peptide-L-methionine ⇌ trdrd + Peptide-L-methionine (R)-S-oxide  (cytosol_0)
   Genes: TBE6-bin-05.genome.CDS.1979 or TBE6-bin-05.genome.CDS.1988

238. hydrogen peroxide reductase (thioredoxin), EC 1.11.1.-
   H2O2 + trdrd → 2 H2O + trdox  (cytosol_0)
   Genes: TBE6-bin-05.genome.CDS.1627 or TBE6-bin-05.genome.CDS.2115

239. biotin-carboxyl-carrier-protein:carbon-dioxide ligase (ADP-forming), EC 6.3.4.14
   ATP + H2CO3 + Holo-[carboxylase] ⇌ ADP + Phosphate + H+ + Carboxybiotin-carboxyl-carrier protein  (cytosol_0)
   Genes: (TBE6-bin-05.genome.CDS.1860) and (TBE6-bin-05.genome.CDS.1860)

240. Acetyl-CoA:carbon-dioxide ligase (ADP-forming), EC 6.4.1.2
   Acetyl-CoA + Carboxybiotin-carboxyl-carrier protein → Malonyl-CoA + Holo-[carboxylase]  (cytosol_0)
   Genes: (TBE6-bin-05.genome.CDS.1863) and (TBE6-bin-05.genome.CDS.1863)

241. NADH dehydrogenase (menaquinone-8 & 0 protons), EC 1.6.5.3
   NADH + H+ + Menaquinone 8 → NAD + Menaquinol 8  (cytosol_0)
   Genes: TBE6-bin-05.genome.CDS.1824

242. fumarate reductase, EC 1.3.99.1
   Fumarate + Menaquinol 8 ⇌ Succinate + Menaquinone 8  (cytosol_0)
   Genes: ((TBE6-bin-05.genome.CDS.2079)) or ((TBE6-bin-05.genome.CDS.2078) and (TBE6-bin-05.genome.CDS.2079))

243. fumarate reductase, EC 1.3.99.1
   Fumarate + 2-Demethylmenaquinol 8 ⇌ Succinate + 2-Demethylmenaquinone 8  (cytosol_0)
   Genes: ((TBE6-bin-05.genome.CDS.2079)) or ((TBE6-bin-05.genome.CDS.2078) and (TBE6-bin-05.genome.CDS.2079))

244. quinone reductase, EC 1.6.5.2, 1.6.5.3
   NADH + H+ + 2-Demethylmenaquinone 8 → NAD + 2-Demethylmenaquinol 8  (cytosol_0)
   Genes: TBE6-bin-05.genome.CDS.1824

245. dihydroorotic acid (menaquinone-8), EC 1.3.3.1
   S-Dihydroorotate + Menaquinone 8 → Orotate + Menaquinol 8  (cytosol_0)
   Genes: (TBE6-bin-05.genome.CDS.2817) and (TBE6-bin-05.genome.CDS.2816)

246. L-Lactate dehydrogenase (menaquinone), EC 1.1.2.3
   L-Lactate + Menaquinone 8 → Pyruvate + Menaquinol 8  (cytosol_0)
   Genes: TBE6-bin-05.genome.CDS.2020 or TBE6-bin-05.genome.CDS.2047